KBase model GCF_000953695.1: Glutathione metabolism
Organism: Aliivibrio wodanis
4 reactions and 8 genes.
The model file names no subsystems; reactions are grouped by the subsystem or pathway that their identifiers have in BiGG, VMH, KEGG or MetaCyc, so a group may be only a fragment of its pathway.

- H2O + Cys-Gly <=> Glycine + L-Cysteine in the cytosol. L-cysteinylglycine dipeptidase (EC 3.4.11.1, 3.4.11.2, 3.4.11.23), encoded by map or AWOD_RS11745 or AWOD_RS07140 or AWOD_RS03695 or AWOD_RS03165.
- ATP + Glycine + gamma-Glutamylcysteine => ADP + Phosphate + GSH + H+ in the cytosol. gamma-L-Glutamyl-L-cysteine:glycine ligase (ADP-forming) (EC 6.3.2.3), encoded by AWOD_RS10990 and AWOD_RS11585.
- NADP + 2 GSH <=> NADPH + H+ + Oxidized glutathione in the cytosol. glutathione:NADP+ oxidoreductase (EC 1.6.4.2, 1.8.1.7), encoded by AWOD_RS13315.
- L-Glutamate + Cys-Gly => H2O + GSH in the cytosol. glutathione gamma-glutamylaminopeptidase (EC 2.3.2.2, 3.4.19.13), no gene assigned.

Genes: AWOD_RS10990, AWOD_RS11585, map, AWOD_RS11745, AWOD_RS07140, AWOD_RS03695, AWOD_RS03165, AWOD_RS13315